One subsystem of The Consensus Genome-Scale Metabolic Model of Yeast (hongzhonglu/digital_cell_course), a genome-scale metabolic model of Saccharomyces cerevisiae S288C: 135 reactions and 15 genes.

reaction | equation | compartment | EC | gene rule | PMID
glycerol-3-phosphate dehydrogenase (fad) | FAD + glycerol 3-phosphate + H+ → dihydroxyacetone phosphate + FADH2 | mitochondrion | 1.1.5.3 | GUT2 | -
glycerol-3-phosphate dehydrogenase (NAD) | dihydroxyacetone phosphate + H+ + NADH → glycerol 3-phosphate + NAD | cytoplasm | 1.1.1.8 | GPD1 or GPD2 | 8196651
phosphoethanolamine cytidyltransferase | CTP + H+ + O-phosphoethanolamine → CDP-ethanolamine + diphosphate | cytoplasm | 2.7.7.14 | ECT1 | -
acyl dhap reductase (16:0), ER membrane | H+ + NADPH + acylglycerone phosphate (16:0) → NADP(+) + 1-acyl-sn-glycerol 3-phosphate (16:0) | endoplasmic reticulum membrane | 1.1.1.101 | AYR1 | 22345606
acyl dhap reductase (16:1), ER membrane | H+ + NADPH + acylglycerone phosphate (16:1) → NADP(+) + 1-acyl-sn-glycerol 3-phosphate (16:1) | endoplasmic reticulum membrane | 1.1.1.101 | AYR1 | 22345606
acyl dhap reductase (18:0), ER membrane | H+ + NADPH + acylglycerone phosphate (18:0) → NADP(+) + 1-acyl-sn-glycerol 3-phosphate (18:0) | endoplasmic reticulum membrane | 1.1.1.101 | AYR1 | 22345606
acyl dhap reductase (18:1), ER membrane | H+ + NADPH + acylglycerone phosphate (18:1) → NADP(+) + 1-acyl-sn-glycerol 3-phosphate (18:1) | endoplasmic reticulum membrane | 1.1.1.101 | AYR1 | 22345606
acyl dhap reductase (16:0), lipid particle | H+ + acylglycerone phosphate (16:0) + NADPH → 1-acyl-sn-glycerol 3-phosphate (16:0) + NADP(+) | lipid particle | 1.1.1.101 | AYR1 | 22345606
acyl dhap reductase (16:1), lipid particle | H+ + acylglycerone phosphate (16:1) + NADPH → 1-acyl-sn-glycerol 3-phosphate (16:1) + NADP(+) | lipid particle | 1.1.1.101 | AYR1 | 22345606
acyl dhap reductase (18:0), lipid particle | H+ + acylglycerone phosphate (18:0) + NADPH → 1-acyl-sn-glycerol 3-phosphate (18:0) + NADP(+) | lipid particle | 1.1.1.101 | AYR1 | 22345606
acyl dhap reductase (18:1), lipid particle | H+ + acylglycerone phosphate (18:1) + NADPH → 1-acyl-sn-glycerol 3-phosphate (18:1) + NADP(+) | lipid particle | 1.1.1.101 | AYR1 | 22345606
CDP-diacylglycerol synthase (1-16:0, 2-16:1), mitochondrial membrane | phosphatidate (1-16:0, 2-16:1) + CTP + H+ ⇌ diphosphate + CDP-diacylglycerol (1-16:0, 2-16:1) | mitochondrial membrane | 2.7.7.41 | CDS1 | 22345606
CDP-diacylglycerol synthase (1-16:1, 2-16:1), mitochondrial membrane | CTP + H+ + phosphatidate (1-16:1, 2-16:1) ⇌ diphosphate + CDP-diacylglycerol (1-16:1, 2-16:1) | mitochondrial membrane | 2.7.7.41 | CDS1 | 22345606
CDP-diacylglycerol synthase (1-18:0, 2-16:1), mitochondrial membrane | CTP + H+ + phosphatidate (1-18:0, 2-16:1) ⇌ diphosphate + CDP-diacylglycerol (1-18:0, 2-16:1) | mitochondrial membrane | 2.7.7.41 | CDS1 | 22345606
CDP-diacylglycerol synthase (1-18:1, 2-16:1), mitochondrial membrane | CTP + H+ + phosphatidate (1-18:1, 2-16:1) ⇌ diphosphate + CDP-diacylglycerol (1-18:1, 2-16:1) | mitochondrial membrane | 2.7.7.41 | CDS1 | 22345606
CDP-diacylglycerol synthase (1-16:0, 2-18:1), mitochondrial membrane | CTP + H+ + phosphatidate (1-16:0, 2-18:1) ⇌ diphosphate + CDP-diacylglycerol (1-16:0, 2-18:1) | mitochondrial membrane | 2.7.7.41 | CDS1 | 22345606
CDP-diacylglycerol synthase (1-16:1, 2-18:1), mitochondrial membrane | CTP + H+ + phosphatidate (1-16:1, 2-18:1) ⇌ diphosphate + CDP-diacylglycerol (1-16:1, 2-18:1) | mitochondrial membrane | 2.7.7.41 | CDS1 | 22345606
PS decarboxylase (1-16:0, 2-16:1), Golgi membrane | phosphatidyl-L-serine (1-16:0, 2-16:1) → CO2 + phosphatidylethanolamine (1-16:0, 2-16:1) | Golgi membrane | 4.1.1.65 | PSD2 | 22345606
PS decarboxylase (1-16:1, 2-16:1), Golgi membrane | phosphatidyl-L-serine (1-16:1, 2-16:1) → CO2 + phosphatidylethanolamine (1-16:1, 2-16:1) | Golgi membrane | 4.1.1.65 | PSD2 | 22345606
PS decarboxylase (1-18:0, 2-16:1), Golgi membrane | phosphatidyl-L-serine (1-18:0, 2-16:1) → CO2 + phosphatidylethanolamine (1-18:0, 2-16:1) | Golgi membrane | 4.1.1.65 | PSD2 | 22345606
PS decarboxylase (1-18:1, 2-16:1), Golgi membrane | phosphatidyl-L-serine (1-18:1, 2-16:1) → CO2 + phosphatidylethanolamine (1-18:1, 2-16:1) | Golgi membrane | 4.1.1.65 | PSD2 | 22345606
PS decarboxylase (1-16:0, 2-18:1), Golgi membrane | phosphatidyl-L-serine (1-16:0, 2-18:1) → CO2 + phosphatidylethanolamine (1-16:0, 2-18:1) | Golgi membrane | 4.1.1.65 | PSD2 | 22345606
PS decarboxylase (1-16:1, 2-18:1), Golgi membrane | phosphatidyl-L-serine (1-16:1, 2-18:1) → CO2 + phosphatidylethanolamine (1-16:1, 2-18:1) | Golgi membrane | 4.1.1.65 | PSD2 | 22345606
PS decarboxylase (1-18:0, 2-18:1), Golgi membrane | phosphatidyl-L-serine (1-18:0, 2-18:1) → CO2 + phosphatidylethanolamine (1-18:0, 2-18:1) | Golgi membrane | 4.1.1.65 | PSD2 | 22345606
PS decarboxylase (1-18:1, 2-18:1), Golgi membrane | phosphatidyl-L-serine (1-18:1, 2-18:1) → CO2 + phosphatidylethanolamine (1-18:1, 2-18:1) | Golgi membrane | 4.1.1.65 | PSD2 | 22345606
PS decarboxylase (1-16:0, 2-16:1), vacuolar membrane | phosphatidyl-L-serine (1-16:0, 2-16:1) → CO2 + phosphatidylethanolamine (1-16:0, 2-16:1) | vacuolar membrane | 4.1.1.65 | PSD2 | 22345606
PS decarboxylase (1-16:1, 2-16:1), vacuolar membrane | phosphatidyl-L-serine (1-16:1, 2-16:1) → CO2 + phosphatidylethanolamine (1-16:1, 2-16:1) | vacuolar membrane | 4.1.1.65 | PSD2 | 22345606
PS decarboxylase (1-18:0, 2-16:1), vacuolar membrane | phosphatidyl-L-serine (1-18:0, 2-16:1) → CO2 + phosphatidylethanolamine (1-18:0, 2-16:1) | vacuolar membrane | 4.1.1.65 | PSD2 | 22345606
PS decarboxylase (1-18:1, 2-16:1), vacuolar membrane | phosphatidyl-L-serine (1-18:1, 2-16:1) → CO2 + phosphatidylethanolamine (1-18:1, 2-16:1) | vacuolar membrane | 4.1.1.65 | PSD2 | 22345606
PS decarboxylase (1-16:0, 2-18:1), vacuolar membrane | phosphatidyl-L-serine (1-16:0, 2-18:1) → CO2 + phosphatidylethanolamine (1-16:0, 2-18:1) | vacuolar membrane | 4.1.1.65 | PSD2 | 22345606
PS decarboxylase (1-16:1, 2-18:1), vacuolar membrane | phosphatidyl-L-serine (1-16:1, 2-18:1) → CO2 + phosphatidylethanolamine (1-16:1, 2-18:1) | vacuolar membrane | 4.1.1.65 | PSD2 | 22345606
PS decarboxylase (1-18:0, 2-18:1), vacuolar membrane | phosphatidyl-L-serine (1-18:0, 2-18:1) → CO2 + phosphatidylethanolamine (1-18:0, 2-18:1) | vacuolar membrane | 4.1.1.65 | PSD2 | 22345606
PS decarboxylase (1-18:1, 2-18:1), vacuolar membrane | phosphatidyl-L-serine (1-18:1, 2-18:1) → CO2 + phosphatidylethanolamine (1-18:1, 2-18:1) | vacuolar membrane | 4.1.1.65 | PSD2 | 22345606
PE methyltransferase (1-16:0, 2-16:1), ER membrane | phosphatidylethanolamine (1-16:0, 2-16:1) + S-adenosyl-L-methionine → H+ + S-adenosyl-L-homocysteine + phosphatidyl-N-methylethanolamine (1-16:0, 2-16:1) | endoplasmic reticulum membrane | 2.1.1.17, 2.1.1.71 | CHO2 or OPI3 | 22345606
phosphatidyl-N-methylethanolamine methyltransferase (1-16:0, 2-16:1), ER membrane | S-adenosyl-L-methionine + phosphatidyl-N-methylethanolamine (1-16:0, 2-16:1) → H+ + S-adenosyl-L-homocysteine + phosphatidyl-N,N-dimethylethanolamine (1-16:0, 2-16:1) | endoplasmic reticulum membrane | 2.1.1.17, 2.1.1.71 | OPI3 | 22345606
phosphatidyl-N,N-dimethylethanolamine methyltransferase (1-16:0, 2-16:1), ER membrane | S-adenosyl-L-methionine + phosphatidyl-N,N-dimethylethanolamine (1-16:0, 2-16:1) → H+ + S-adenosyl-L-homocysteine + phosphatidylcholine (1-16:0, 2-16:1) | endoplasmic reticulum membrane | 2.1.1.17, 2.1.1.71 | OPI3 | 22345606
PE methyltransferase (1-16:1, 2-16:1), ER membrane | S-adenosyl-L-methionine + phosphatidylethanolamine (1-16:1, 2-16:1) → H+ + S-adenosyl-L-homocysteine + phosphatidyl-N-methylethanolamine (1-16:1, 2-16:1) | endoplasmic reticulum membrane | 2.1.1.17, 2.1.1.71 | CHO2 or OPI3 | 22345606
PE methyltransferase (1-18:0, 2-16:1), ER membrane | S-adenosyl-L-methionine + phosphatidylethanolamine (1-18:0, 2-16:1) → H+ + S-adenosyl-L-homocysteine + phosphatidyl-N-methylethanolamine (1-18:0, 2-16:1) | endoplasmic reticulum membrane | 2.1.1.17, 2.1.1.71 | CHO2 or OPI3 | 22345606
PE methyltransferase (1-18:1, 2-16:1), ER membrane | S-adenosyl-L-methionine + phosphatidylethanolamine (1-18:1, 2-16:1) → H+ + S-adenosyl-L-homocysteine + phosphatidyl-N-methylethanolamine (1-18:1, 2-16:1) | endoplasmic reticulum membrane | 2.1.1.17, 2.1.1.71 | CHO2 or OPI3 | 22345606
PE methyltransferase (1-16:0, 2-18:1), ER membrane | S-adenosyl-L-methionine + phosphatidylethanolamine (1-16:0, 2-18:1) → H+ + S-adenosyl-L-homocysteine + phosphatidyl-N-methylethanolamine (1-16:0, 2-18:1) | endoplasmic reticulum membrane | 2.1.1.17, 2.1.1.71 | CHO2 or OPI3 | 22345606
phosphatidyl-N-methylethanolamine methyltransferase (1-16:0, 2-18:1), ER membrane | S-adenosyl-L-methionine + phosphatidyl-N-methylethanolamine (1-16:0, 2-18:1) → H+ + S-adenosyl-L-homocysteine + phosphatidyl-N,N-dimethylethanolamine (1-16:0, 2-18:1) | endoplasmic reticulum membrane | 2.1.1.17, 2.1.1.71 | OPI3 | 22345606
phosphatidyl-N,N-dimethylethanolamine methyltransferase (1-16:0, 2-18:1), ER membrane | S-adenosyl-L-methionine + phosphatidyl-N,N-dimethylethanolamine (1-16:0, 2-18:1) → H+ + S-adenosyl-L-homocysteine + phosphatidylcholine (1-16:0, 2-18:1) | endoplasmic reticulum membrane | 2.1.1.17, 2.1.1.71 | OPI3 | 22345606
PE methyltransferase (1-16:1, 2-18:1), ER membrane | S-adenosyl-L-methionine + phosphatidylethanolamine (1-16:1, 2-18:1) → H+ + S-adenosyl-L-homocysteine + phosphatidyl-N-methylethanolamine (1-16:1, 2-18:1) | endoplasmic reticulum membrane | 2.1.1.17, 2.1.1.71 | CHO2 or OPI3 | 22345606
phosphatidyl-N-methylethanolamine methyltransferase (1-16:1, 2-18:1), ER membrane | S-adenosyl-L-methionine + phosphatidyl-N-methylethanolamine (1-16:1, 2-18:1) → H+ + S-adenosyl-L-homocysteine + phosphatidyl-N,N-dimethylethanolamine (1-16:1, 2-18:1) | endoplasmic reticulum membrane | 2.1.1.17, 2.1.1.71 | OPI3 | 22345606
phosphatidyl-N,N-dimethylethanolamine methyltransferase (1-16:1, 2-18:1), ER membrane | S-adenosyl-L-methionine + phosphatidyl-N,N-dimethylethanolamine (1-16:1, 2-18:1) → H+ + S-adenosyl-L-homocysteine + phosphatidylcholine (1-16:1, 2-18:1) | endoplasmic reticulum membrane | 2.1.1.17, 2.1.1.71 | OPI3 | 22345606
PE methyltransferase (1-18:0, 2-18:1), ER membrane | S-adenosyl-L-methionine + phosphatidylethanolamine (1-18:0, 2-18:1) → H+ + S-adenosyl-L-homocysteine + phosphatidyl-N-methylethanolamine (1-18:0, 2-18:1) | endoplasmic reticulum membrane | 2.1.1.17, 2.1.1.71 | CHO2 or OPI3 | 22345606
phosphatidyl-N-methylethanolamine methyltransferase (1-18:0, 2-18:1), ER membrane | S-adenosyl-L-methionine + phosphatidyl-N-methylethanolamine (1-18:0, 2-18:1) → H+ + S-adenosyl-L-homocysteine + phosphatidyl-N,N-dimethylethanolamine (1-18:0, 2-18:1) | endoplasmic reticulum membrane | 2.1.1.17, 2.1.1.71 | OPI3 | 22345606
phosphatidyl-N,N-dimethylethanolamine methyltransferase (1-18:0, 2-18:1), ER membrane | S-adenosyl-L-methionine + phosphatidyl-N,N-dimethylethanolamine (1-18:0, 2-18:1) → H+ + S-adenosyl-L-homocysteine + phosphatidylcholine (1-18:0, 2-18:1) | endoplasmic reticulum membrane | 2.1.1.17, 2.1.1.71 | OPI3 | 22345606
PE methyltransferase (1-18:1, 2-18:1), ER membrane | S-adenosyl-L-methionine + phosphatidylethanolamine (1-18:1, 2-18:1) → H+ + S-adenosyl-L-homocysteine + phosphatidyl-N-methylethanolamine (1-18:1, 2-18:1) | endoplasmic reticulum membrane | 2.1.1.17, 2.1.1.71 | CHO2 or OPI3 | 22345606
DAG kinase (1-16:0, 2-16:1), ER membrane | H+ + diglyceride (1-16:0, 2-16:1) + CTP → phosphatidate (1-16:0, 2-16:1) + CDP | endoplasmic reticulum membrane | 2.7.1.174 | DGK1 | 22345606
CDP-diacylglycerol synthase (1-16:0, 2-16:1), ER membrane | H+ + phosphatidate (1-16:0, 2-16:1) + CTP ⇌ diphosphate + CDP-diacylglycerol (1-16:0, 2-16:1) | endoplasmic reticulum membrane | 2.7.7.41 | CDS1 | 22345606
PS synthase (1-16:0, 2-16:1), ER membrane | CDP-diacylglycerol (1-16:0, 2-16:1) + L-serine → 2 H+ + CMP + phosphatidyl-L-serine (1-16:0, 2-16:1) | endoplasmic reticulum membrane | 2.7.8.8 | CHO1 | 22345606
DAG kinase (1-16:1, 2-16:1), ER membrane | H+ + diglyceride (1-16:1, 2-16:1) + CTP → phosphatidate (1-16:1, 2-16:1) + CDP | endoplasmic reticulum membrane | 2.7.1.174 | DGK1 | 22345606
CDP-diacylglycerol synthase (1-16:1, 2-16:1), ER membrane | H+ + phosphatidate (1-16:1, 2-16:1) + CTP ⇌ diphosphate + CDP-diacylglycerol (1-16:1, 2-16:1) | endoplasmic reticulum membrane | 2.7.7.41 | CDS1 | 22345606
PS synthase (1-16:1, 2-16:1), ER membrane | CDP-diacylglycerol (1-16:1, 2-16:1) + L-serine → 2 H+ + CMP + phosphatidyl-L-serine (1-16:1, 2-16:1) | endoplasmic reticulum membrane | 2.7.8.8 | CHO1 | 22345606
DAG kinase (1-18:0, 2-16:1), ER membrane | H+ + diglyceride (1-18:0, 2-16:1) + CTP → phosphatidate (1-18:0, 2-16:1) + CDP | endoplasmic reticulum membrane | 2.7.1.174 | DGK1 | 22345606
CDP-diacylglycerol synthase (1-18:0, 2-16:1), ER membrane | H+ + phosphatidate (1-18:0, 2-16:1) + CTP ⇌ diphosphate + CDP-diacylglycerol (1-18:0, 2-16:1) | endoplasmic reticulum membrane | 2.7.7.41 | CDS1 | 22345606
PS synthase (1-18:0, 2-16:1), ER membrane | CDP-diacylglycerol (1-18:0, 2-16:1) + L-serine → 2 H+ + CMP + phosphatidyl-L-serine (1-18:0, 2-16:1) | endoplasmic reticulum membrane | 2.7.8.8 | CHO1 | 22345606
DAG kinase (1-18:1, 2-16:1), ER membrane | H+ + diglyceride (1-18:1, 2-16:1) + CTP → phosphatidate (1-18:1, 2-16:1) + CDP | endoplasmic reticulum membrane | 2.7.1.174 | DGK1 | 22345606
CDP-diacylglycerol synthase (1-18:1, 2-16:1), ER membrane | H+ + phosphatidate (1-18:1, 2-16:1) + CTP ⇌ diphosphate + CDP-diacylglycerol (1-18:1, 2-16:1) | endoplasmic reticulum membrane | 2.7.7.41 | CDS1 | 22345606
PS synthase (1-18:1, 2-16:1), ER membrane | CDP-diacylglycerol (1-18:1, 2-16:1) + L-serine → 2 H+ + CMP + phosphatidyl-L-serine (1-18:1, 2-16:1) | endoplasmic reticulum membrane | 2.7.8.8 | CHO1 | 22345606
DAG kinase (1-16:0, 2-18:1), ER membrane | H+ + diglyceride (1-16:0, 2-18:1) + CTP → phosphatidate (1-16:0, 2-18:1) + CDP | endoplasmic reticulum membrane | 2.7.1.174 | DGK1 | 22345606
CDP-diacylglycerol synthase (1-16:0, 2-18:1), ER membrane | H+ + phosphatidate (1-16:0, 2-18:1) + CTP ⇌ diphosphate + CDP-diacylglycerol (1-16:0, 2-18:1) | endoplasmic reticulum membrane | 2.7.7.41 | CDS1 | 22345606
PS synthase (1-16:0, 2-18:1), ER membrane | CDP-diacylglycerol (1-16:0, 2-18:1) + L-serine → 2 H+ + CMP + phosphatidyl-L-serine (1-16:0, 2-18:1) | endoplasmic reticulum membrane | 2.7.8.8 | CHO1 | 22345606
DAG kinase (1-16:1, 2-18:1), ER membrane | H+ + diglyceride (1-16:1, 2-18:1) + CTP → phosphatidate (1-16:1, 2-18:1) + CDP | endoplasmic reticulum membrane | 2.7.1.174 | DGK1 | 22345606
CDP-diacylglycerol synthase (1-16:1, 2-18:1), ER membrane | H+ + phosphatidate (1-16:1, 2-18:1) + CTP ⇌ diphosphate + CDP-diacylglycerol (1-16:1, 2-18:1) | endoplasmic reticulum membrane | 2.7.7.41 | CDS1 | 22345606
PS synthase (1-16:1, 2-18:1), ER membrane | CDP-diacylglycerol (1-16:1, 2-18:1) + L-serine → 2 H+ + CMP + phosphatidyl-L-serine (1-16:1, 2-18:1) | endoplasmic reticulum membrane | 2.7.8.8 | CHO1 | 22345606
DAG kinase (1-18:0, 2-18:1), ER membrane | H+ + diglyceride (1-18:0, 2-18:1) + CTP → phosphatidate (1-18:0, 2-18:1) + CDP | endoplasmic reticulum membrane | 2.7.1.174 | DGK1 | 22345606
CDP-diacylglycerol synthase (1-18:0, 2-18:1), ER membrane | H+ + phosphatidate (1-18:0, 2-18:1) + CTP ⇌ diphosphate + CDP-diacylglycerol (1-18:0, 2-18:1) | endoplasmic reticulum membrane | 2.7.7.41 | CDS1 | 22345606
PS synthase (1-18:0, 2-18:1), ER membrane | CDP-diacylglycerol (1-18:0, 2-18:1) + L-serine → 2 H+ + CMP + phosphatidyl-L-serine (1-18:0, 2-18:1) | endoplasmic reticulum membrane | 2.7.8.8 | CHO1 | 22345606
DAG kinase (1-18:1, 2-18:1), ER membrane | H+ + diglyceride (1-18:1, 2-18:1) + CTP → phosphatidate (1-18:1, 2-18:1) + CDP | endoplasmic reticulum membrane | 2.7.1.174 | DGK1 | 22345606
CDP-diacylglycerol synthase (1-18:1, 2-18:1), ER membrane | H+ + phosphatidate (1-18:1, 2-18:1) + CTP ⇌ diphosphate + CDP-diacylglycerol (1-18:1, 2-18:1) | endoplasmic reticulum membrane | 2.7.7.41 | CDS1 | 22345606
PS synthase (1-18:1, 2-18:1), ER membrane | CDP-diacylglycerol (1-18:1, 2-18:1) + L-serine → 2 H+ + CMP + phosphatidyl-L-serine (1-18:1, 2-18:1) | endoplasmic reticulum membrane | 2.7.8.8 | CHO1 | 22345606
lysoPC acyltransferase (1-16:0, 2-16:1), mitochondrial membrane | 1-acylglycerophosphocholine (16:0) + palmitoleoyl-CoA(4-) → phosphatidylcholine (1-16:0, 2-16:1) + CoA | mitochondrial membrane | - | - | -
lysoPC acyltransferase (1-16:0, 2-18:1), mitochondrial membrane | 1-acylglycerophosphocholine (16:0) + oleoyl-CoA → phosphatidylcholine (1-16:0, 2-18:1) + CoA | mitochondrial membrane | - | - | -
lysoPC acyltransferase (1-16:1, 2-16:1), mitochondrial membrane | 1-acylglycerophosphocholine (16:1) + palmitoleoyl-CoA(4-) → phosphatidylcholine (1-16:1, 2-16:1) + CoA | mitochondrial membrane | - | - | -
lysoPC acyltransferase (1-16:1, 2-18:1), mitochondrial membrane | 1-acylglycerophosphocholine (16:1) + oleoyl-CoA → phosphatidylcholine (1-16:1, 2-18:1) + CoA | mitochondrial membrane | - | - | -
lysoPC acyltransferase (1-18:0, 2-16:1), mitochondrial membrane | 1-acylglycerophosphocholine (18:0) + palmitoleoyl-CoA(4-) → phosphatidylcholine (1-18:0, 2-16:1) + CoA | mitochondrial membrane | - | - | -
lysoPC acyltransferase (1-18:0, 2-18:1), mitochondrial membrane | 1-acylglycerophosphocholine (18:0) + oleoyl-CoA → phosphatidylcholine (1-18:0, 2-18:1) + CoA | mitochondrial membrane | - | - | -
lysoPC acyltransferase (1-18:1, 2-16:1), mitochondrial membrane | 1-acylglycerophosphocholine (18:1) + palmitoleoyl-CoA(4-) → phosphatidylcholine (1-18:1, 2-16:1) + CoA | mitochondrial membrane | - | - | -
lysoPC acyltransferase (1-18:1, 2-18:1), mitochondrial membrane | 1-acylglycerophosphocholine (18:1) + oleoyl-CoA → phosphatidylcholine (1-18:1, 2-18:1) + CoA | mitochondrial membrane | - | - | -
PC phospholipase B (1-16:0, 2-16:1), cell envelope | phosphatidylcholine (1-16:0, 2-16:1) + H2O → H+ + 1-acylglycerophosphocholine (16:0) + palmitoleate | cell envelope | 3.1.1.5 | PLB1 | 22345606
LPC phospholipase B (16:0), cell envelope | H2O + 1-acylglycerophosphocholine (16:0) → H+ + sn-glycero-3-phosphocholine + palmitate | cell envelope | 3.1.1.5 | PLB1 | 22345606
PC phospholipase B (1-16:1, 2-16:1), cell envelope | H2O + phosphatidylcholine (1-16:1, 2-16:1) → H+ + palmitoleate + 1-acylglycerophosphocholine (16:1) | cell envelope | 3.1.1.5 | PLB1 | 22345606
LPC phospholipase B (16:1), cell envelope | H2O + 1-acylglycerophosphocholine (16:1) → H+ + sn-glycero-3-phosphocholine + palmitoleate | cell envelope | 3.1.1.5 | PLB1 | 22345606
PC phospholipase B (1-18:0, 2-16:1), cell envelope | H2O + phosphatidylcholine (1-18:0, 2-16:1) → H+ + palmitoleate + 1-acylglycerophosphocholine (18:0) | cell envelope | 3.1.1.5 | PLB1 | 22345606
LPC phospholipase B (18:0), cell envelope | H2O + 1-acylglycerophosphocholine (18:0) → H+ + sn-glycero-3-phosphocholine + stearate | cell envelope | 3.1.1.5 | PLB1 | 22345606
PC phospholipase B (1-18:1, 2-16:1), cell envelope | H2O + phosphatidylcholine (1-18:1, 2-16:1) → H+ + palmitoleate + 1-acylglycerophosphocholine (18:1) | cell envelope | 3.1.1.5 | PLB1 | 22345606
LPC phospholipase B (18:1), cell envelope | H2O + 1-acylglycerophosphocholine (18:1) → H+ + sn-glycero-3-phosphocholine + oleate | cell envelope | 3.1.1.5 | PLB1 | 22345606
PC phospholipase B (1-16:0, 2-18:1), cell envelope | H2O + phosphatidylcholine (1-16:0, 2-18:1) → H+ + 1-acylglycerophosphocholine (16:0) + oleate | cell envelope | 3.1.1.5 | PLB1 | 22345606
PC phospholipase B (1-16:1, 2-18:1), cell envelope | H2O + phosphatidylcholine (1-16:1, 2-18:1) → H+ + 1-acylglycerophosphocholine (16:1) + oleate | cell envelope | 3.1.1.5 | PLB1 | 22345606
PC phospholipase B (1-18:0, 2-18:1), cell envelope | H2O + phosphatidylcholine (1-18:0, 2-18:1) → H+ + 1-acylglycerophosphocholine (18:0) + oleate | cell envelope | 3.1.1.5 | PLB1 | 22345606
PC phospholipase B (1-18:1, 2-18:1), cell envelope | H2O + phosphatidylcholine (1-18:1, 2-18:1) → H+ + 1-acylglycerophosphocholine (18:1) + oleate | cell envelope | 3.1.1.5 | PLB1 | 22345606
PE phospholipase B (1-16:0, 2-16:1), cell envelope | H2O + phosphatidylethanolamine (1-16:0, 2-16:1) → H+ + palmitoleate + 1-acylglycerophosphoethanolamine (16:0) | cell envelope | 3.1.1.5 | PLB2 or PLB1 | 22345606
LPE phospholipase B (16:0), cell envelope | H2O + 1-acylglycerophosphoethanolamine (16:0) → H+ + palmitate + sn-glycero-3-phosphoethanolamine | cell envelope | 3.1.1.5 | PLB2 or PLB1 | 22345606
PE phospholipase B (1-16:1, 2-16:1), cell envelope | H2O + phosphatidylethanolamine (1-16:1, 2-16:1) → H+ + palmitoleate + 1-acylglycerophosphoethanolamine (16:1) | cell envelope | 3.1.1.5 | PLB2 or PLB1 | 22345606
LPE phospholipase B (16:1), cell envelope | H2O + 1-acylglycerophosphoethanolamine (16:1) → H+ + palmitoleate + sn-glycero-3-phosphoethanolamine | cell envelope | 3.1.1.5 | PLB2 or PLB1 | 22345606
PE phospholipase B (1-18:0, 2-16:1), cell envelope | H2O + phosphatidylethanolamine (1-18:0, 2-16:1) → H+ + palmitoleate + 1-acylglycerophosphoethanolamine (18:0) | cell envelope | 3.1.1.5 | PLB2 or PLB1 | 22345606
LPE phospholipase B (18:0), cell envelope | H2O + 1-acylglycerophosphoethanolamine (18:0) → H+ + stearate + sn-glycero-3-phosphoethanolamine | cell envelope | 3.1.1.5 | PLB2 or PLB1 | 22345606
PE phospholipase B (1-18:1, 2-16:1), cell envelope | H2O + phosphatidylethanolamine (1-18:1, 2-16:1) → H+ + palmitoleate + 1-acylglycerophosphoethanolamine (18:1) | cell envelope | 3.1.1.5 | PLB2 or PLB1 | 22345606
LPE phospholipase B (18:1), cell envelope | H2O + 1-acylglycerophosphoethanolamine (18:1) → H+ + oleate + sn-glycero-3-phosphoethanolamine | cell envelope | 3.1.1.5 | PLB2 or PLB1 | 22345606
PE phospholipase B (1-16:0, 2-18:1), cell envelope | H2O + phosphatidylethanolamine (1-16:0, 2-18:1) → H+ + oleate + 1-acylglycerophosphoethanolamine (16:0) | cell envelope | 3.1.1.5 | PLB2 or PLB1 | 22345606
PE phospholipase B (1-16:1, 2-18:1), cell envelope | H2O + phosphatidylethanolamine (1-16:1, 2-18:1) → H+ + oleate + 1-acylglycerophosphoethanolamine (16:1) | cell envelope | 3.1.1.5 | PLB2 or PLB1 | 22345606
PE phospholipase B (1-18:0, 2-18:1), cell envelope | H2O + phosphatidylethanolamine (1-18:0, 2-18:1) → H+ + oleate + 1-acylglycerophosphoethanolamine (18:0) | cell envelope | 3.1.1.5 | PLB2 or PLB1 | 22345606
PE phospholipase B (1-18:1, 2-18:1), cell envelope | H2O + phosphatidylethanolamine (1-18:1, 2-18:1) → H+ + oleate + 1-acylglycerophosphoethanolamine (18:1) | cell envelope | 3.1.1.5 | PLB2 or PLB1 | 22345606
PS phospholipase B (1-16:0, 2-16:1), cell envelope | H2O + phosphatidyl-L-serine (1-16:0, 2-16:1) → H+ + palmitoleate + 1-acylglycerophosphoserine (16:0) | cell envelope | 3.1.1.5 | PLB2 or PLB3 | 22345606
LPS phospholipase B (16:0), cell envelope | H2O + 1-acylglycerophosphoserine (16:0) → H+ + palmitate + sn-glycero-3-phosphoserine | cell envelope | 3.1.1.5 | PLB2 or PLB3 | 22345606
PS phospholipase B (1-16:1, 2-16:1), cell envelope | H2O + phosphatidyl-L-serine (1-16:1, 2-16:1) → H+ + palmitoleate + 1-acylglycerophosphoserine (16:1) | cell envelope | 3.1.1.5 | PLB2 or PLB3 | 22345606
LPS phospholipase B (16:1), cell envelope | H2O + 1-acylglycerophosphoserine (16:1) → H+ + palmitoleate + sn-glycero-3-phosphoserine | cell envelope | 3.1.1.5 | PLB2 or PLB3 | 22345606
PS phospholipase B (1-18:0, 2-16:1), cell envelope | H2O + phosphatidyl-L-serine (1-18:0, 2-16:1) → H+ + palmitoleate + 1-acylglycerophosphoserine (18:0) | cell envelope | 3.1.1.5 | PLB2 or PLB3 | 22345606
LPS phospholipase B (18:0), cell envelope | H2O + 1-acylglycerophosphoserine (18:0) → H+ + stearate + sn-glycero-3-phosphoserine | cell envelope | 3.1.1.5 | PLB2 or PLB3 | 22345606
PS phospholipase B (1-18:1, 2-16:1), cell envelope | H2O + phosphatidyl-L-serine (1-18:1, 2-16:1) → H+ + palmitoleate + 1-acylglycerophosphoserine (18:1) | cell envelope | 3.1.1.5 | PLB2 or PLB3 | 22345606
LPS phospholipase B (18:1), cell envelope | H2O + 1-acylglycerophosphoserine (18:1) → H+ + oleate + sn-glycero-3-phosphoserine | cell envelope | 3.1.1.5 | PLB2 or PLB3 | 22345606
PS phospholipase B (1-16:0, 2-18:1), cell envelope | H2O + phosphatidyl-L-serine (1-16:0, 2-18:1) → H+ + oleate + 1-acylglycerophosphoserine (16:0) | cell envelope | 3.1.1.5 | PLB2 or PLB3 | 22345606
PS phospholipase B (1-16:1, 2-18:1), cell envelope | H2O + phosphatidyl-L-serine (1-16:1, 2-18:1) → H+ + oleate + 1-acylglycerophosphoserine (16:1) | cell envelope | 3.1.1.5 | PLB2 or PLB3 | 22345606
PS phospholipase B (1-18:0, 2-18:1), cell envelope | H2O + phosphatidyl-L-serine (1-18:0, 2-18:1) → H+ + oleate + 1-acylglycerophosphoserine (18:0) | cell envelope | 3.1.1.5 | PLB2 or PLB3 | 22345606
PS phospholipase B (1-18:1, 2-18:1), cell envelope | H2O + phosphatidyl-L-serine (1-18:1, 2-18:1) → H+ + oleate + 1-acylglycerophosphoserine (18:1) | cell envelope | 3.1.1.5 | PLB2 or PLB3 | 22345606
PI phospholipase B (1-16:0, 2-16:1), cell envelope | 1-phosphatidyl-1D-myo-inositol (1-16:0, 2-16:1) + H2O → H+ + palmitoleate + 1-acylglycerophosphoinositol (16:0) | cell envelope | 3.1.1.5 | PLB3 | 22345606
LPI phospholipase B (16:0), cell envelope | H2O + 1-acylglycerophosphoinositol (16:0) → 2 H+ + palmitate + 1-(sn-glycero-3-phospho)-1D-myo-inositol | cell envelope | 3.1.1.5 | PLB3 | 22345606
PI phospholipase B (1-16:1, 2-16:1), cell envelope | 1-phosphatidyl-1D-myo-inositol (1-16:1, 2-16:1) + H2O → H+ + palmitoleate + 1-acylglycerophosphoinositol (16:1) | cell envelope | 3.1.1.5 | PLB3 | 22345606
LPI phospholipase B (16:1), cell envelope | H2O + 1-acylglycerophosphoinositol (16:1) → 2 H+ + palmitoleate + 1-(sn-glycero-3-phospho)-1D-myo-inositol | cell envelope | 3.1.1.5 | PLB3 | 22345606
PI phospholipase B (1-18:0, 2-16:1), cell envelope | 1-phosphatidyl-1D-myo-inositol (1-18:0, 2-16:1) + H2O → H+ + palmitoleate + 1-acylglycerophosphoinositol (18:0) | cell envelope | 3.1.1.5 | PLB3 | 22345606
LPI phospholipase B (18:0), cell envelope | H2O + 1-acylglycerophosphoinositol (18:0) → 2 H+ + stearate + 1-(sn-glycero-3-phospho)-1D-myo-inositol | cell envelope | 3.1.1.5 | PLB3 | 22345606
PI phospholipase B (1-18:1, 2-16:1), cell envelope | 1-phosphatidyl-1D-myo-inositol (1-18:1, 2-16:1) + H2O → H+ + palmitoleate + 1-acylglycerophosphoinositol (18:1) | cell envelope | 3.1.1.5 | PLB3 | 22345606
LPI phospholipase B (18:1), cell envelope | H2O + 1-acylglycerophosphoinositol (18:1) → 2 H+ + oleate + 1-(sn-glycero-3-phospho)-1D-myo-inositol | cell envelope | 3.1.1.5 | PLB3 | 22345606
PI phospholipase B (1-16:0, 2-18:1), cell envelope | 1-phosphatidyl-1D-myo-inositol (1-16:0, 2-18:1) + H2O → H+ + oleate + 1-acylglycerophosphoinositol (16:0) | cell envelope | 3.1.1.5 | PLB3 | 22345606
PI phospholipase B (1-16:1, 2-18:1), cell envelope | 1-phosphatidyl-1D-myo-inositol (1-16:1, 2-18:1) + H2O → H+ + oleate + 1-acylglycerophosphoinositol (16:1) | cell envelope | 3.1.1.5 | PLB3 | 22345606
PI phospholipase B (1-18:0, 2-18:1), cell envelope | 1-phosphatidyl-1D-myo-inositol (1-18:0, 2-18:1) + H2O → H+ + oleate + 1-acylglycerophosphoinositol (18:0) | cell envelope | 3.1.1.5 | PLB3 | 22345606
PI phospholipase B (1-18:1, 2-18:1), cell envelope | 1-phosphatidyl-1D-myo-inositol (1-18:1, 2-18:1) + H2O → H+ + oleate + 1-acylglycerophosphoinositol (18:1) | cell envelope | 3.1.1.5 | PLB3 | 22345606
PG phospholipase C (1-16:0, 2-16:1), mitochondrial membrane | H2O + phosphatidylglycerol (1-16:0, 2-16:1) → 2 H+ + glycerol 3-phosphate + diglyceride (1-16:0, 2-16:1) | mitochondrial membrane | 3.1.4.- | PGC1 | 22345606
PG phospholipase C (1-16:1, 2-16:1), mitochondrial membrane | H2O + phosphatidylglycerol (1-16:1, 2-16:1) → 2 H+ + glycerol 3-phosphate + diglyceride (1-16:1, 2-16:1) | mitochondrial membrane | 3.1.4.- | PGC1 | 22345606
PG phospholipase C (1-18:0, 2-16:1), mitochondrial membrane | H2O + phosphatidylglycerol (1-18:0, 2-16:1) → 2 H+ + glycerol 3-phosphate + diglyceride (1-18:0, 2-16:1) | mitochondrial membrane | 3.1.4.- | PGC1 | 22345606
PG phospholipase C (1-18:1, 2-16:1), mitochondrial membrane | H2O + phosphatidylglycerol (1-18:1, 2-16:1) → 2 H+ + glycerol 3-phosphate + diglyceride (1-18:1, 2-16:1) | mitochondrial membrane | 3.1.4.- | PGC1 | 22345606
PG phospholipase C (1-16:0, 2-18:1), mitochondrial membrane | H2O + phosphatidylglycerol (1-16:0, 2-18:1) → 2 H+ + glycerol 3-phosphate + diglyceride (1-16:0, 2-18:1) | mitochondrial membrane | 3.1.4.- | PGC1 | 22345606
PG phospholipase C (1-16:1, 2-18:1), mitochondrial membrane | H2O + phosphatidylglycerol (1-16:1, 2-18:1) → 2 H+ + glycerol 3-phosphate + diglyceride (1-16:1, 2-18:1) | mitochondrial membrane | 3.1.4.- | PGC1 | 22345606

Genes: GUT2, GPD1, GPD2, ECT1, AYR1, CDS1, CHO1, PSD2, CHO2, OPI3, DGK1, PLB1, PLB2, PLB3, PGC1

Subsystem: Glycerophospholipid metabolism